Vitamin D metabolism in Homo sapiens
Subsystem of biomass (sysbiolux/ISB705MetabolicNetworkModeling), a genome-scale metabolic model of Homo sapiens. It holds 4 reactions and 1 gene.

- Oxygen + Hydrogen Ion + NADPH + Calcidiol → Secalciferol + H2O + NADP in the mitochondrion. 1-Alpha-Vitamin D-25-Hydroxylase (D3) (EC 1.14.13.126), encoded by CYP24A1. MetaNetX MNXR94738.
- 7-Dehydrocholesterol ⇌ Previtamin D3 in the cytosol. Previtamin D3 Formation, no gene assigned. MetaNetX MNXR103353.
- Previtamin D3 ⇌ Vitamin D3 in the cytosol. Vitamin D3 Formation, no gene assigned. MetaNetX MNXR105197.
- Hydrogen Ion + NADPH + Oxygen + Vitamin D3 → Calcidiol + H2O + NADP in the cytosol. RE1303C (EC 1.11.1.7), no gene assigned.